# Tryptophan metabolism - Chryseobacterium sp. Y16C
KEGG pathway chrt00380
Organism: Chryseobacterium sp. Y16C (Prokaryotes > Bacteria > Bacteroidota > Chryseobacterium)
Genes are placed on KEGG's reference pathway by orthology. The organism may not use every step.
Only part of this genome's gene assignments is listed here.
Class: Metabolism > Amino acid metabolism

Reactions:
  3-Hydroxyanthranilate => Cinnavalininate. 2 3-Hydroxyanthranilate + 4 Oxygen <=> Cinnavalininate + 2 Superoxide + 2 Hydrogen peroxide + 2 H+ (R02670, EC 1.11.1.21, 1.11.1.6). Catalysed by catalase: MKS83_16495; catalase-peroxidase: katG (MKS83_09470).
  Indole-3-acetaldehyde => Indole-3-acetate. Indole-3-acetaldehyde + NAD+ + H2O <=> Indole-3-acetate + NADH + H+ (R02678, EC 1.2.1.3). Catalysed by aldehyde dehydrogenase (NAD+): MKS83_06635.
  2-Oxoadipate => Glutaryl-CoA. 2-Oxoadipate + CoA + NAD+ <=> Glutaryl-CoA + CO2 + NADH + H+ (R01933, EC 1.2.1.-). Catalysed by dihydrolipoyl dehydrogenase: lpdA (MKS83_01255), lpdA (MKS83_03755), lpdA (MKS83_07105).
  Acetoacetyl-CoA => Acetyl-CoA. 2 Acetyl-CoA <=> CoA + Acetoacetyl-CoA (R00238, EC 2.3.1.9). Catalysed by acetyl-CoA C-acetyltransferase: MKS83_03575.
  5-Hydroxyindoleacetaldehyde => 5-Hydroxyindoleacetate. 5-Hydroxyindoleacetaldehyde + NAD+ + H2O <=> 5-Hydroxyindoleacetate + H+ + NADH (R04903, EC 1.2.1.3). Catalysed by aldehyde dehydrogenase (NAD+): MKS83_06635.
